Recon4_BRCA (SysBioChalmers/EnzymeConstrained_humanModels): Phenylalanine, tyrosine and tryptophan biosynthesis
Organism: Homo sapiens
101 reactions and 128 genes.

1. HMR_3940, EC 1.14.16.1
   O2 + phenylalanine + tetrahydrobiopterin -> dihydrobiopterin + H2O + tyrosine  (cytosol)
   Genes: PAH

2. L-Tyrosine, Tetrahydrobiopterin:Oxygen Oxidoreductase (3-Hydroxylating) (HMR_6728), EC 1.14.16.2
   O2 + tetrahydrobiopterin + tyrosine -> dihydrobiopterin + H2O + L-dopa  (cytosol)
   Genes: TH

3. HMR_6730, EC 2.1.1.6
   L-dopa + SAM -> 3-O-methyldopa + SAH  (cytosol)
   Genes: COMT or LRRC51

4. HMR_6731, EC 4.1.1.28
   L-dopa -> CO2 + dopamine  (cytosol)
   Genes: DDC

5. HMR_6734
   H2O + salsolinol <-> acetaldehyde + dopamine  (cytosol)

6. HMR_6738
   H2O + salsolinol-1-carboxylate <-> dopamine + pyruvate  (cytosol)

7. HMR_6741, EC 1.14.17.1
   ascorbate + dopamine + O2 -> dehydroascorbic acid + H2O + noradrenaline  (cytosol)
   Genes: DBH

8. HMR_6743, EC 2.1.1.28
   noradrenaline + SAM -> adrenaline + SAH  (cytosol)
   Genes: PNMT

9. HMR_6746, EC 2.1.1.6
   adrenaline + SAM -> L-metanephrine + SAH  (cytosol)
   Genes: COMT or LRRC51

10. L-Metanephrine:Oxygen Oxidoreductase (Deaminating) (Flavin-Containing) (HMR_6747), EC 1.4.3.4
   H2O + L-metanephrine + O2 -> 3-methoxy-4-hydroxyphenylglycolaldehyde + H2O2 + methylamine  (cytosol)
   Genes: MAOB or MAOA

11. HMR_6748, EC 1.2.1.5
   3-methoxy-4-hydroxyphenylglycolaldehyde + H2O + NAD+ -> H+ + NADH + vanillylmandelate  (cytosol)
   Genes: ALDH3B1 or ALDH3A1 or ALDH3B2 or ALDH1A3

12. Catechol O-Methyltransferase (HMR_6755), EC 2.1.1.6
   3,4-dihydroxymandelate + SAM <-> SAH + vanillylmandelate  (cytosol)
   Genes: COMT or LRRC51

13. HMR_6749, EC 1.2.1.5
   3-methoxy-4-hydroxyphenylglycolaldehyde + H2O + NADP+ -> H+ + NADPH + vanillylmandelate  (cytosol)
   Genes: ALDH3B1 or ALDH3A1 or ALDH3B2 or ALDH1A3

14. HMR_6750, EC 2.1.1.6
   noradrenaline + SAM -> normetanephrine + SAH  (cytosol)
   Genes: COMT or LRRC51

15. HMR_6751, EC 1.4.3.4
   H2O + normetanephrine + O2 -> 3-methoxy-4-hydroxyphenylglycolaldehyde + H2O2 + NH3  (cytosol)
   Genes: MAOB or MAOA

16. HMR_6752, EC 1.4.3.4
   H2O + noradrenaline + O2 -> 3,4-dihydroxymandelaldehyde + H2O2 + NH3  (cytosol)
   Genes: MAOB or MAOA

17. HMR_6753, EC 1.2.1.5
   3,4-dihydroxymandelaldehyde + H2O + NAD+ -> 3,4-dihydroxymandelate + H+ + NADH  (cytosol)
   Genes: ALDH3B1 or ALDH3A1 or ALDH3B2 or ALDH1A3

18. HMR_6756, EC 1.1.1.1
   3,4-dihydroxymandelaldehyde + H+ + NADH <-> 3,4-dihydroxyphenylethyleneglycol + NAD+  (cytosol)
   Genes: ADHFE1 or ADH6 or ADH1A or ADH7 or ADH1B or ADH5 or ADH4 or ADH1C

19. HMR_6758, EC 1.4.3.4, 1.4.3.6, 1.4.3.21, 1.4.3.22
   dopamine + H2O + O2 -> 3,4-dihydroxyphenylacetaldehyde + H2O2 + NH3  (cytosol)
   Genes: AOC1 or MAOB or AOC3 or AOC2 or MAOA

20. HMR_6760, EC 1.2.1.5
   3,4-dihydroxyphenylacetaldehyde + H2O + NAD+ -> 3,4-dihydroxyphenylacetate + H+ + NADH  (cytosol)
   Genes: ALDH3B1 or ALDH3A1 or ALDH3B2 or ALDH1A3

21. HMR_6762, EC 2.1.1.6
   3,4-dihydroxyphenylacetate + SAM -> homovanillate + SAH  (cytosol)
   Genes: COMT or LRRC51

22. HMR_6761, EC 1.2.1.5
   3,4-dihydroxyphenylacetaldehyde + H2O + NADP+ -> 3,4-dihydroxyphenylacetate + H+ + NADPH  (cytosol)
   Genes: ALDH3B1 or ALDH3A1 or ALDH3B2 or ALDH1A3

23. HMR_6763, EC 2.1.1.6
   dopamine + SAM -> 3-methoxytyramine + SAH  (cytosol)
   Genes: COMT or LRRC51

24. HMR_6764, EC 1.4.3.4
   3-methoxytyramine + H2O + O2 -> 3-methoxy-4-hydroxyphenylacetaldehyde + H2O2 + NH3  (cytosol)
   Genes: MAOB or MAOA

25. HMR_6766, EC 1.2.1.5
   3-methoxy-4-hydroxyphenylacetaldehyde + H2O + NAD+ -> H+ + homovanillate + NADH  (cytosol)
   Genes: ALDH3B1 or ALDH3A1 or ALDH3B2 or ALDH1A3

26. HMR_6767, EC 1.2.1.5
   3-methoxy-4-hydroxyphenylacetaldehyde + H2O + NADP+ -> H+ + homovanillate + NADPH  (cytosol)
   Genes: ALDH3B1 or ALDH3A1 or ALDH3B2 or ALDH1A3

27. HMR_6808, EC 1.11.1.7
   dopamine + H2O2 <-> dopamine-O-quinone + 2 H2O  (cytosol)
   Genes: PRDX6 or EPX or PXDN or PXDNL or LPO

28. HMR_6811, EC 2.5.1.18
   5-S-glutathionyl-dopamine <-> dopamine-O-quinone + GSH  (cytosol)
   Genes: MGST1 or GSTO2 or GSTP1 or MGST2 or GSTT2 or GSTZ1 or GSTT2B or GSTM1 or GSTM5 or GSTM3 or MGST3 or GSTO1 or HPGDS or GSTM4 or GSTA4 or GSTA3 or GSTA5 or GSTK1 or GSTM2 or GSTA1 or GSTA2

29. HMR_6813, EC 1.11.1.7, 1.11.1.8, 1.11.2.2
   dopaminochrome + 2 H+ + H2O <-> dopamine-O-quinone + H2O2  (cytosol)
   Genes: MPO or TPO or PRDX6 or EPX or LPO

30. HMR_6815, EC 2.5.1.18
   5-S-glutathionyl-aminochrome reduced <-> dopaminochrome + GSH  (cytosol)
   Genes: MGST1 or GSTO2 or GSTP1 or MGST2 or GSTT2 or GSTZ1 or GSTT2B or GSTM1 or GSTM5 or GSTM3 or MGST3 or GSTO1 or HPGDS or GSTM4 or GSTA4 or GSTA3 or GSTA5 or GSTK1 or GSTM2 or GSTA1 or GSTA2

31. HMR_6817, EC 1.6.5.5
   dopaminochrome + H+ + NADPH <-> leukoaminochrome + NADP+  (cytosol)
   Genes: CRYZ

32. HMR_6883, EC 2.5.1.18
   5-S-glutathionyl-L-dopa <-> GSH + L-dopaquinone  (cytosol)
   Genes: MGST1 or GSTO2 or GSTP1 or MGST2 or GSTT2 or GSTZ1 or GSTT2B or GSTM1 or GSTM5 or GSTM3 or MGST3 or GSTO1 or HPGDS or GSTM4 or GSTA4 or GSTA3 or GSTA5 or GSTK1 or GSTM2 or GSTA1 or GSTA2

33. L-Tyrosine:Oxygen Oxidoreductase (HMR_6729), EC 1.14.18.1
   2 H+ + O2 + tyrosine -> H2O + L-dopa  (cytosol)
   Genes: TYR

34. HMR_6768, EC 2.6.1.1, 2.6.1.5, 2.6.1.57
   AKG + tyrosine -> 4-hydroxyphenylpyruvate + glutamate  (cytosol)
   Genes: GOT1 or GOT2 or TAT

35. HMR_6772, EC 1.13.11.27
   4-hydroxyphenylpyruvate + O2 -> CO2 + homogentisate  (cytosol)
   Genes: HPD

36. HMR_6774, EC 1.13.11.5
   homogentisate + O2 -> 4-maleylacetoacetate  (cytosol)
   Genes: HGD

37. HMR_6776, EC 5.2.1.2
   4-maleylacetoacetate -> fumarylacetoacetate  (cytosol)
   Genes: GSTZ1

38. HMR_6778, EC 3.7.1.2
   fumarylacetoacetate + H2O -> acetoacetate + fumarate  (cytosol)
   Genes: FAH

39. HMR_4222, EC 2.6.1.7
   4-hydroxy-2-quinolinecarboxylic acid + glutamate + H2O <-> AKG + kynurenine  (cytosol)
   Genes: AADAT or KYAT3 or KYAT1

40. HMR_4244, EC 2.6.1.7
   3-hydroxy-L-kynurenine + AKG -> 4-(2-amino-3-hydroxyphenyl)-2,4-dioxobutanoate + glutamate  (cytosol)
   Genes: AADAT or KYAT3 or KYAT1

41. HMR_4246, EC 2.6.1.7
   3-hydroxy-L-kynurenine + AKG <-> glutamate + H2O + xanthurenate  (cytosol)
   Genes: AADAT or KYAT3 or KYAT1

42. HMR_6725, EC 2.6.1.1, 2.6.1.5, 2.6.1.57
   AKG + phenylalanine <-> glutamate + phenylpyruvate  (cytosol)
   Genes: GOT1 or GOT2 or TAT

43. HMR_6726, EC 1.13.11.27
   O2 + phenylpyruvate -> 2-hydroxyphenylacetate + CO2  (cytosol)
   Genes: HPD

44. HMR_4220, EC 1.14.13.9
   3-hydroxy-L-kynurenine + H2O + NADP+ <-> H+ + kynurenine + NADPH + O2  (cytosol)
   Genes: KMO

45. HMR_4224, EC 3.7.1.3
   H2O + kynurenine -> alanine + anthranilate  (cytosol)
   Genes: KYNU

46. HMR_6770, EC 1.4.3.2
   H2O + O2 + tyrosine -> 4-hydroxyphenylpyruvate + H2O2 + NH3  (cytosol)
   Genes: IL4I1

47. HMR_6787, EC 4.1.1.28
   tyrosine -> CO2 + tyramine  (cytosol)
   Genes: DDC

48. HMR_6788, EC 2.1.1.49, 2.1.1.6
   SAM + tyramine -> N-methyltyramine + SAH  (cytosol)
   Genes: COMT or LRRC51 or INMT

49. HMR_6802, EC 2.1.1.-
   N-methyltyramine + SAM -> hordenine + SAH  (cytosol)

50. HMR_6803, EC 1.14.18.1
   hordenine + O2 -> H2O + N,N-dimethyldopaminequinone  (cytosol)
   Genes: TYR

51. HMR_6789, EC 1.4.3.4, 1.4.3.21
   H2O + O2 + tyramine -> 4-hydroxyphenylacetaldehyde + H2O2 + NH3  (cytosol)
   Genes: AOC1 or MAOB or AOC3 or AOC2 or MAOA

52. HMR_6791, EC 1.2.1.5
   4-hydroxyphenylacetaldehyde + H2O + NADP+ -> 4-hydroxyphenylacetate + H+ + NADPH  (cytosol)
   Genes: ALDH3B1 or ALDH3A1 or ALDH3B2 or ALDH1A3

53. L-Tyrosine, L-Dopa:Oxygen Oxidoreductase (HMR_6874), EC 1.14.18.1
   O2 + tyrosine -> H2O + L-dopaquinone  (cytosol)
   Genes: TYR

54. HMR_4214, EC 1.13.11.11, 1.13.11.52
   O2 + tryptophan -> L-formylkynurenine  (cytosol)
   Genes: IDO1 or TDO2 or IDO2

55. HMR_4216, EC 3.5.1.49, 3.5.1.9
   H2O + L-formylkynurenine -> formate + kynurenine  (cytosol)
   Genes: AFMID

56. HMR_4218, EC 3.7.1.3
   H2O + L-formylkynurenine -> alanine + formylanthranilate  (cytosol)
   Genes: KYNU

57. HMR_4219, EC 3.5.1.9
   formylanthranilate + H2O -> anthranilate + formate  (cytosol)
   Genes: AFMID

58. HMR_4225, EC 3.7.1.3
   3-hydroxy-L-kynurenine + H2O -> 3-hydroxyanthranilate + alanine  (cytosol)
   Genes: KYNU

59. HMR_4231, EC 4.1.1.45
   2-amino-3-carboxymuconate semialdehyde -> 2-aminomuconate semialdehyde + CO2  (cytosol)
   Genes: ACMSD

60. HMR_4242, EC 1.3.8.6
   glutaryl-CoA + ubiquinone -> CO2 + crotonyl-CoA + ubiquinol  (mitochondria)
   Genes: GCDH

61. HMR_4243, EC 1.3.8.6
   FAD + glutaryl-CoA -> CO2 + crotonyl-CoA + FADH2  (mitochondria)
   Genes: GCDH

62. HMR_6707, EC 4.1.1.28
   tryptophan -> CO2 + tryptamine  (cytosol)
   Genes: DDC

63. HMR_6713, EC 1.4.3.4, 1.4.3.22
   H2O + O2 + tryptamine -> H2O2 + indole-3-acetaldehyde + NH3  (cytosol)
   Genes: AOC1 or MAOB or MAOA

64. HMR_6714, EC 1.2.1.3
   H2O + indole-3-acetaldehyde + NAD+ -> H+ + indoleacetate + NADH  (cytosol)
   Genes: ALDH3A2 or ALDH2 or ALDH1B1 or ALDH9A1 or ALDH7A1

65. HMR_6715, EC 2.1.1.6
   indoleacetate + SAM -> methyl-indole-3-acetate + SAH  (cytosol)
   Genes: COMT or LRRC51

66. HMR_6716, EC 1.13.11.52
   5-hydroxy-L-tryptophan + O2 -> 5-hydroxy-N-formylkynurenine  (cytosol)
   Genes: IDO1 or IDO2

67. HMR_6717, EC 3.5.1.9
   5-hydroxy-N-formylkynurenine + H2O -> 5-hydroxykynurenine + formate  (cytosol)
   Genes: AFMID

68. HMR_6718, EC 4.1.1.28
   5-hydroxykynurenine -> 5-hydroxykynurenamine + CO2  (cytosol)
   Genes: DDC

69. HMR_6719, EC 1.4.3.4
   5-hydroxykynurenamine + O2 -> 4,6-dihydroxyquinoline + H2O2 + NH3  (cytosol)
   Genes: MAOB or MAOA

70. HMR_6736, EC 2.1.1.6
   salsolinol + SAM -> N-methylsalsolinol + SAH  (cytosol)
   Genes: COMT or LRRC51

71. HMR_6740, EC 4.1.1.28
   salsolinol-1-carboxylate -> 1,2-dehydrosalsolinol + CO2 + 2 H+  (cytosol)
   Genes: DDC

72. HMR_6783
   4-hydroxyphenyllactate + H2O -> 4-coumarate + 4 H+  (cytosol)

73. HMR_6798, EC 2.4.1.17
   3,5,3-triiodo-L-thyronine-beta-D-glucuronoside + UDP <-> triiodothyronine + UDP-glucuronate  (cytosol)
   Genes: UGT2B10 or UGT2A3 or UGT2B28 or UGT3A1 or UGT2B4 or UGT1A6 or UGT3A2 or UGT2B7 or UGT2A1 or UGT2B15 or UGT2B17 or UGT2B11 or UGT1A5 or UGT1A1 or UGT1A10 or UGT1A3 or UGT1A7 or UGT1A4

74. Thyroxine 5'-Deiodinase (HMR_6826), EC 1.97.1.10, 1.97.1.11
   3,3-diiodo-L-thyronine + iodide + NADP+ <-> NADPH + triiodothyronine  (cytosol)
   Genes: DIO3 or DIO2 or DIO1

75. L-Thyroxine Iodohydrolase (Reducing) (HMR_6854), EC 1.97.1.10
   iodide + NADP+ + triiodothyronine <-> NADPH + thyroxine  (cytosol)
   Genes: DIO2 or DIO1

76. HMR_6800, EC 2.4.1.17
   3,5,3,5-tetraiodo-L-thyronine-beta-D-glucuronoside + UDP <-> thyroxine + UDP-glucuronate  (cytosol)
   Genes: UGT2B10 or UGT2A3 or UGT2B28 or UGT3A1 or UGT2B4 or UGT1A6 or UGT3A2 or UGT2B7 or UGT2A1 or UGT2B15 or UGT2B17 or UGT2B11 or UGT1A5 or UGT1A1 or UGT1A10 or UGT1A3 or UGT1A7 or UGT1A4

77. HMR_6836, EC 2.4.1.17
   3,3,5-triiodo-L-thyronine-beta-D-glucuronoside + UDP <-> reverse triiodthyronine + UDP-glucuronate  (cytosol)
   Genes: UGT2B10 or UGT2A3 or UGT2B28 or UGT3A1 or UGT2B4 or UGT1A6 or UGT3A2 or UGT2B7 or UGT2A1 or UGT2B15 or UGT2B17 or UGT2B11 or UGT1A5 or UGT1A1 or UGT1A10 or UGT1A3 or UGT1A7 or UGT1A4

78. Thyroxine 5'-Deiodinase (HMR_6834), EC 1.97.1.10
   3,3-diiodo-L-thyronine + iodide + NADP+ <-> NADPH + reverse triiodthyronine  (cytosol)
   Genes: DIO2 or DIO1

79. HMR 6838 (HMR_6838), EC 2.8.2.-
   PAPS + reverse triiodthyronine -> 3,5,3-triiodothyronine-4-sulfate + PAP  (cytosol)
   Genes: SULT1B1 or SULT1C2

80. Steryl-Sulfatase (HMR_6839), EC 3.1.6.2
   3,5,3-triiodothyronine-4-sulfate + H2O -> reverse triiodthyronine + sulfate  (cytosol)
   Genes: STS

81. HMR_6842, EC 2.4.1.17
   3,5-diiodo-L-thyronine-beta-D-glucuronoside + UDP <-> 3,5-diiodo-L-thyronine + UDP-glucuronate  (cytosol)
   Genes: UGT2B10 or UGT2A3 or UGT2B28 or UGT3A1 or UGT2B4 or UGT1A6 or UGT3A2 or UGT2B7 or UGT2A1 or UGT2B15 or UGT2B17 or UGT2B11 or UGT1A5 or UGT1A1 or UGT1A10 or UGT1A3 or UGT1A7 or UGT1A4

82. HMR 6844 (HMR_6844), EC 2.8.2.-
   3,5-diiodo-L-thyronine + PAPS -> 3,5-diiodo-L-thyronine-4-O-sulfate + PAP  (cytosol)
   Genes: SULT1B1 or SULT1C2

83. HMR_6845, EC 3.1.6.2
   3,5-diiodo-L-thyronine-4-O-sulfate + H2O -> 3,5-diiodo-L-thyronine + sulfate  (cytosol)
   Genes: STS

84. HMR_6849, EC 1.97.1.10
   3,5-diiodo-L-thyronine + NADPH <-> 3-monoiodo-L-thyronine + iodide + NADP+  (endoplasmic reticulum)
   Genes: DIO2 or DIO1

85. HMR_6827, EC 1.97.1.10, 1.97.1.11
   3,3-diiodo-L-thyronine + iodide + NADP+ <-> NADPH + triiodothyronine  (endoplasmic reticulum)
   Genes: DIO3 or DIO2 or DIO1

86. HMR_6841, EC 1.97.1.10
   3,5-diiodo-L-thyronine + iodide + NADP+ <-> NADPH + triiodothyronine  (endoplasmic reticulum)
   Genes: DIO2 or DIO1

87. HMR_6855, EC 1.97.1.10
   iodide + NADP+ + triiodothyronine <-> NADPH + thyroxine  (endoplasmic reticulum)
   Genes: DIO2 or DIO1

88. HMR_6801, EC 2.4.1.17
   thyroxine + UDP-glucuronate -> 3,5,3,5-tetraiodo-L-thyronine-beta-D-glucuronoside + UDP  (endoplasmic reticulum)
   Genes: UGT2B10 or UGT2A3 or UGT2B28 or UGT3A1 or UGT2B4 or UGT1A6 or UGT3A2 or UGT2B7 or UGT2A1 or UGT2B15 or UGT2B17 or UGT2B11 or UGT1A5 or UGT1A1 or UGT1A10 or UGT1A3 or UGT1A7 or UGT1A4

89. HMR_6835, EC 1.97.1.10
   3,3-diiodo-L-thyronine + iodide + NADP+ <-> NADPH + reverse triiodthyronine  (endoplasmic reticulum)
   Genes: DIO2 or DIO1

90. HMR_6837, EC 2.4.1.17
   reverse triiodthyronine + UDP-glucuronate -> 3,3,5-triiodo-L-thyronine-beta-D-glucuronoside + UDP  (endoplasmic reticulum)
   Genes: UGT2B10 or UGT2A3 or UGT2B28 or UGT3A1 or UGT2B4 or UGT1A6 or UGT3A2 or UGT2B7 or UGT2A1 or UGT2B15 or UGT2B17 or UGT2B11 or UGT1A5 or UGT1A1 or UGT1A10 or UGT1A3 or UGT1A7 or UGT1A4

91. HMR_6888, EC 5.3.3.12
   L-dopachrome -> 5,6-dihydroxyindole-2-carboxylate  (cytosol)
   Genes: DCT

92. HMR_6889, EC 1.1.3.-, 1.14.18.1
   5,6-dihydroxyindole-2-carboxylate + O2 -> 5,6-indolequinone-2-carboxylate + H2O2  (cytosol)
   Genes: TYR or TYRP1

93. L-Phenylalanine:Oxygen Oxidoreductase (Decarboxylating) (HMR_7628), EC 1.11.1.7
   O2 + phenylalanine -> 2-phenylacetamide + CO2 + H2O  (cytosol)
   Genes: PRDX6 or EPX or PXDN or PXDNL or LPO

94. 2-Phenylacetamide Amidohydrolase (HMR_7756), EC 3.5.1.4
   2-phenylacetamide + H2O -> NH3 + phenylacetate  (cytosol)
   Genes: FAAH2

95. HMR_8794
   ATP + CoA + phenylacetate -> AMP + phenylacetyl-CoA + PPi  (cytosol)

96. HMR_8796, EC 2.3.1.13
   glycine + phenylacetyl-CoA -> CoA + phenylacetylglycine  (cytosol)
   Genes: GLYAT

97. HMR_8539, EC 1.14.16.1
   O2 + phenylalanine + tetrahydrobiopterin -> 4alpha-hydroxytetrahydrobiopterin + tyrosine  (cytosol)
   Genes: PAH

98. HMR_6829, EC 2.8.2.-
   3,3-diiodo-L-thyronine + PAPS -> 3,3-diiodo-L-thyronine-4-O-sulfate + PAP  (cytosol)
   Genes: NDST1 or UST or CHST10 or CHST8 or SULT4A1 or CHST5 or HS6ST1 or NDST4 or CHST4 or CHST7 or HS2ST1 or CHST9 or GAL3ST2 or NDST3 or NDST2 or HS6ST2 or SULT1B1 or CHST2 or GAL3ST3 or CHST6 or HS6ST3 or GAL3ST4 or SULT1C4 or SULT1C2

99. HMR_6831, EC 3.1.6.2
   3,3-diiodo-L-thyronine-4-O-sulfate + H2O -> 3,3-diiodo-L-thyronine + sulfate  (cytosol)
   Genes: STS

100. HMR 6850 (HMR_6850), EC 2.8.2.-
   3-monoiodo-L-thyronine + PAPS -> 3-monoiodo-L-thyronine-4-O-sulfate + PAP  (cytosol)
   Genes: SULT1B1 or SULT1C2

101. HMR_6851, EC 3.1.6.2
   3-monoiodo-L-thyronine-4-O-sulfate + H2O -> 3-monoiodo-L-thyronine + sulfate  (cytosol)
   Genes: STS